blankName (saracardoso/Metabolic_Models): Glycosphingolipid biosynthesis-lacto and neolacto series
Organism: Homo sapiens
40 reactions and 25 genes.

1. MAR00859, EC 2.4.1.206
   LacCer pool + UDP-N-acetylglucosamine -> H+ + lc3Cer + UDP  (cytosol)
   Genes: B3GNT5

2. MAR00860, EC 2.4.1.86
   lc3Cer + UDP-galactose -> H+ + lc4Cer + UDP  (cytosol)
   Genes: B3GALT2 or B3GALT1 or B3GALT5 Closed in the default model.

3. MAR00864, EC 2.4.1.69
   GDP-L-fucose + lc4Cer -> GDP + H+ + IV2Fuc-Lc4Cer  (cytosol)
   Genes: FUT1 or FUT2 Closed in the default model.

4. MAR00867, EC 2.4.1.40
   IV2Fuc-Lc4Cer + UDP-N-acetyl-D-galactosamine -> H+ + type I A glycolipid + UDP  (cytosol)
   Genes: ABO Closed in the default model.

5. MAR00870, EC 2.4.1.65
   GDP-L-fucose + type I A glycolipid -> fucacgalfucgalacglcgalgluside heparan sulfate + GDP + H+  (cytosol)
   Genes: FUT5 or FUT6 or FUT3 Closed in the default model.

6. MAR00868, EC 2.4.1.37
   IV2Fuc-Lc4Cer + UDP-galactose -> H+ + type I B glycolipid + UDP  (cytosol)
   Genes: ABO Closed in the default model.

7. MAR00865, EC 2.4.1.87
   lc4Cer + UDP-galactose -> G00038 + H+ + UDP  (cytosol)
   Genes: GBGT1 Closed in the default model.

8. MAR00866, EC 2.4.1.69
   G00038 + GDP-L-fucose -> GDP + H+ + type I B glycolipid  (cytosol)
   Genes: FUT1 or FUT2 Closed in the default model.

9. MAR00875, EC 2.4.1.-
   lc3Cer + UDP-galactose -> H+ + paragloboside + UDP  (cytosol)
   Genes: B4GALT1 or B4GALT2 or B4GALT4 or B4GALT3

10. MAR00876, EC 2.4.99.10
   CMP-N-acetylneuraminate + paragloboside -> CMP + H+ + sialyl-3-paragloboside  (cytosol)
   Genes: ST3GAL6

11. MAR00877, EC 2.4.99.8
   CMP-N-acetylneuraminate + sialyl-3-paragloboside -> 3,8-LD1 + CMP + H+  (cytosol)
   Genes: ST8SIA1

12. MAR00878, EC 2.4.1.152, 2.4.1.-
   GDP-L-fucose + sialyl-3-paragloboside -> GDP + H+ + IV3NeuAc,III3Fuc-nLc4Cer  (cytosol)
   Genes: FUT9 or FUT7 or FUT4 Closed in the default model.

13. MAR00883, EC 2.4.1.69
   GDP-L-fucose + paragloboside -> GDP + H+ + IV2Fuc-nLc4Cer  (cytosol)
   Genes: FUT1 or FUT2 Closed in the default model.

14. MAR00884, EC 2.4.1.40
   IV2Fuc-nLc4Cer + UDP-N-acetyl-D-galactosamine -> H+ + type II A antigen + UDP  (cytosol)
   Genes: ABO Closed in the default model.

15. MAR00885, EC 2.4.1.-
   type II A antigen + UDP-galactose -> G00057 + H+ + UDP  (cytosol) Closed in the default model.

16. MAR00886, EC 2.4.1.69
   G00057 + GDP-L-fucose -> GDP + H+ + type III H glycolipid  (cytosol)
   Genes: FUT1 or FUT2 Closed in the default model.

17. MAR00887, EC 2.4.1.40
   type III H glycolipid + UDP-N-acetyl-D-galactosamine -> H+ + type III A glycolipid + UDP  (cytosol)
   Genes: ABO Closed in the default model.

18. MAR00889, EC 2.4.1.149, 2.4.1.-
   paragloboside + UDP-N-acetylglucosamine -> H+ + nLc5Cer + UDP  (cytosol)
   Genes: B3GNT2 or B4GAT1 or B3GNT4 or B3GNT3 Closed in the default model.

19. MAR00890, EC 2.4.1.-
   nLc5Cer + UDP-galactose -> H+ + nLc6Cer + UDP  (cytosol)
   Genes: B4GALT1 or B4GALT2 or B4GALT4 or B4GALT3 Closed in the default model.

20. MAR00891, EC 2.4.1.149, 2.4.1.-
   nLc6Cer + UDP-N-acetylglucosamine -> H+ + nLc7Cer + UDP  (cytosol)
   Genes: B3GNT2 or B4GAT1 or B3GNT4 or B3GNT3 Closed in the default model.

21. MAR00892, EC 2.4.1.-
   nLc7Cer + UDP-galactose -> H+ + nLc8Cer + UDP  (cytosol)
   Genes: B3GNT3 Closed in the default model.

22. MAR00893, EC 2.4.1.152, 2.4.1.65, 2.4.1.-
   GDP-L-fucose + nLc8Cer -> G00084 + GDP + H+  (cytosol)
   Genes: FUT5 or FUT6 or FUT3 or FUT9 or FUT4 Closed in the default model.

23. MAR00894, EC 2.4.1.152, 2.4.1.65, 2.4.1.-
   G00084 + GDP-L-fucose -> G00085 + GDP + H+  (cytosol)
   Genes: FUT5 or FUT6 or FUT3 or FUT9 or FUT4 Closed in the default model.

24. MAR00895, EC 2.4.1.152, 2.4.1.65, 2.4.1.-
   G00085 + GDP-L-fucose -> G00086 + GDP + H+  (cytosol)
   Genes: FUT5 or FUT6 or FUT3 or FUT9 or FUT4 Closed in the default model.

25. MAR00898, EC 2.4.1.69
   GDP-L-fucose + nLc6Cer -> GDP + H+ + VI2Fuc-nLc6  (cytosol)
   Genes: FUT1 or FUT2 Closed in the default model.

26. MAR00899, EC 2.4.1.152, 2.4.1.65, 2.4.1.-
   GDP-L-fucose + VI2Fuc-nLc6 -> G00081 + GDP + H+  (cytosol)
   Genes: FUT5 or FUT6 or FUT3 or FUT9 or FUT4 Closed in the default model.

27. MAR00900, EC 2.4.1.152, 2.4.1.65, 2.4.1.-
   G00081 + GDP-L-fucose -> G00082 + GDP + H+  (cytosol)
   Genes: FUT5 or FUT6 or FUT3 or FUT9 or FUT4 Closed in the default model.

28. MAR00901, EC 2.4.1.37
   UDP-galactose + VI2Fuc-nLc6 -> G00083 + H+ + UDP  (cytosol)
   Genes: ABO Closed in the default model.

29. MAR00902, EC 2.4.1.40
   UDP-N-acetyl-D-galactosamine + VI2Fuc-nLc6 -> G00072 + H+ + UDP  (cytosol)
   Genes: ABO Closed in the default model.

30. MAR00903, EC 2.4.1.-
   G00072 + UDP-galactose -> G00073 + H+ + UDP  (cytosol) Closed in the default model.

31. MAR00904, EC 2.4.1.69
   G00073 + GDP-L-fucose -> G00074 + GDP + H+  (cytosol)
   Genes: FUT1 or FUT2 Closed in the default model.

32. MAR00905, EC 2.4.1.40
   G00074 + UDP-N-acetyl-D-galactosamine -> H+ + type IIIAb + UDP  (cytosol)
   Genes: ABO Closed in the default model.

33. MAR00906, EC 2.4.1.150
   nLc6Cer + UDP-N-acetylglucosamine -> G00077 + H+ + UDP  (cytosol)
   Genes: GCNT2 Closed in the default model.

34. MAR00907, EC 2.4.1.-
   G00077 + UDP-galactose -> H+ + iso-nLc8Cer + UDP  (cytosol) Closed in the default model.

35. MAR00908, EC 2.4.1.69
   GDP-L-fucose + iso-nLc8Cer -> GDP + H+ + monofucosyllactoisooctaosylceramide  (cytosol)
   Genes: FUT1 or FUT2 Closed in the default model.

36. MAR00909, EC 2.4.1.69
   GDP-L-fucose + monofucosyllactoisooctaosylceramide -> G00079 + GDP + H+  (cytosol)
   Genes: FUT1 or FUT2 Closed in the default model.

37. MAR00910, EC 2.4.99.10
   CMP-N-acetylneuraminate + nLc6Cer -> CMP + H+ + VI3NeuAc-nLc6Cer  (cytosol)
   Genes: ST3GAL6 Closed in the default model.

38. MAR00911, EC 2.4.1.152, 2.4.1.65, 2.4.1.-
   GDP-L-fucose + nLc6Cer -> GDP + H+ + III3Fuc-nLc6Cer  (cytosol)
   Genes: FUT5 or FUT6 or FUT3 or FUT9 or FUT4 Closed in the default model.

39. MAR00873, EC 2.4.1.65
   G00040 + GDP + H+ -> GDP-L-fucose + type I B glycolipid  (cytosol)
   Genes: FUT5 or FUT6 or FUT3 Closed in the default model.

40. MAR00912, EC 2.4.1.23
   sphingosine + UDP-galactose -> H+ + psychosine + UDP  (cytosol) Closed in the default model.

Genes: B3GNT5, B3GALT2, B3GALT1, B3GALT5, FUT1, FUT2, GBGT1, ABO, FUT5, FUT6, FUT3, B4GALT1, B4GALT2, B4GALT4, B4GALT3, ST3GAL6, ST8SIA1, FUT9, FUT7, FUT4, B3GNT2, B4GAT1, B3GNT4, B3GNT3, GCNT2